A KEGG organism pathway
Organism: Pseudodesulfovibrio piezophilus (Prokaryotes > Bacteria > Thermodesulfobacteriota > Pseudodesulfovibrio)
Projected from a reference pathway through KEGG orthologs, so not all of it need apply to this organism.

[Reaction sequence 1]
1) Pyruvate => (S)-2-Acetolactate. (S)-2-Acetolactate + CO2 <=> 2 Pyruvate (R00226, EC 2.2.1.6). Catalysed by acetolactate synthase I/II/III large subunit: ilvB (BN4_10368), ilvB (BN4_10404); acetolactate synthase I/III small subunit: ilvH (BN4_10369), ilvN (BN4_10405), BN4_12300.
2) (S)-2-Acetolactate <=> 3-Hydroxy-3-methyl-2-oxobutanoic acid (R05071, EC 1.1.1.86). Catalysed by ketol-acid reductoisomerase: ilvC (BN4_10370).
3) 3-Hydroxy-3-methyl-2-oxobutanoic acid => (R)-2,3-Dihydroxy-3-methylbutanoate. (R)-2,3-Dihydroxy-3-methylbutanoate + NADP+ <=> 3-Hydroxy-3-methyl-2-oxobutanoic acid + NADPH + H+ (R04440, EC 1.1.1.86). Catalysed by ketol-acid reductoisomerase: ilvC.
* Alternative to steps 2-3: (S)-2-Acetolactate => (R)-2,3-Dihydroxy-3-methylbutanoate. (R)-2,3-Dihydroxy-3-methylbutanoate + NADP+ <=> (S)-2-Acetolactate + NADPH + H+ (R04439, EC 1.1.1.86). Catalysed by ketol-acid reductoisomerase: ilvC.
4) (R)-2,3-Dihydroxy-3-methylbutanoate => 3-Methyl-2-oxobutanoic acid. (R)-2,3-Dihydroxy-3-methylbutanoate <=> 3-Methyl-2-oxobutanoic acid + H2O (R04441, EC 4.2.1.9). Catalysed by dihydroxy-acid dehydratase: ilvD (BN4_11636).
5) 3-Methyl-2-oxobutanoic acid <=> L-Valine. L-Valine + 2-Oxoglutarate <=> 3-Methyl-2-oxobutanoic acid + L-Glutamate (R01214, EC 2.6.1.42). Catalysed by branched-chain amino acid aminotransferase: BN4_10123, ilvE (BN4_10245).
6) New starting compound: 2-Oxobutanoate => (S)-2-Aceto-2-hydroxybutanoate. Pyruvate + 2-Oxobutanoate <=> (S)-2-Aceto-2-hydroxybutanoate + CO2 (R08648, EC 2.2.1.6). Catalysed by acetolactate synthase I/II/III large subunit: ilvB; acetolactate synthase I/III small subunit: ilvH, ilvN, BN4_12300.
7) (S)-2-Aceto-2-hydroxybutanoate <=> (R)-3-Hydroxy-3-methyl-2-oxopentanoate (R05069, EC 1.1.1.86). Catalysed by ketol-acid reductoisomerase: ilvC.
8) (R)-3-Hydroxy-3-methyl-2-oxopentanoate => (R)-2,3-Dihydroxy-3-methylpentanoate. (R)-2,3-Dihydroxy-3-methylpentanoate + NADP+ <=> (R)-3-Hydroxy-3-methyl-2-oxopentanoate + NADPH + H+ (R05068, EC 1.1.1.86). Catalysed by ketol-acid reductoisomerase: ilvC.
9) (R)-2,3-Dihydroxy-3-methylpentanoate => (S)-3-Methyl-2-oxopentanoic acid. (R)-2,3-Dihydroxy-3-methylpentanoate <=> (S)-3-Methyl-2-oxopentanoic acid + H2O (R05070, EC 4.2.1.9). Catalysed by dihydroxy-acid dehydratase: ilvD.
10) (S)-3-Methyl-2-oxopentanoic acid <=> L-Isoleucine. L-Isoleucine + 2-Oxoglutarate <=> (S)-3-Methyl-2-oxopentanoic acid + L-Glutamate (R02199, EC 2.6.1.42). Catalysed by branched-chain amino acid aminotransferase: BN4_10123, ilvE.

[Reaction sequence 2]
1) Oxaloacetate + Acetyl-CoA => Citrate. Citrate + CoA <=> Acetyl-CoA + H2O + Oxaloacetate (R00351, EC 2.3.3.1). Catalysed by citrate synthase: gltA (BN4_20216).
2) Citrate => Isocitrate. Citrate <=> cis-Aconitate + H2O (R01325, EC 4.2.1.3). Catalysed by aconitate hydratase A / 2-methylisocitrate dehydratase: BN4_11851. Then: Isocitrate <=> cis-Aconitate + H2O (R01900, EC 4.2.1.3). Catalysed by aconitate hydratase A / 2-methylisocitrate dehydratase: BN4_11851. Alternatively: Citrate <=> Isocitrate (R01324, EC 4.2.1.3). Catalysed by aconitate hydratase A / 2-methylisocitrate dehydratase: BN4_11851.
3) Isocitrate => 2-Oxoglutarate. Isocitrate + NADP+ <=> Oxalosuccinate + NADPH + H+ (R01899, EC 1.1.1.42). Catalysed by isocitrate dehydrogenase: icd (BN4_11407). Then: Oxalosuccinate <=> 2-Oxoglutarate + CO2 (R00268, EC 1.1.1.42). Catalysed by isocitrate dehydrogenase: icd. Alternatively: Isocitrate + NADP+ <=> 2-Oxoglutarate + CO2 + NADPH + H+ (R00267, EC 1.1.1.42). Catalysed by isocitrate dehydrogenase: icd.

[Reaction sequence 3]
1) L-Glutamate => N-Acetyl-L-glutamate. Acetyl-CoA + L-Glutamate <=> CoA + N-Acetyl-L-glutamate (R00259, EC 2.3.1.1). Catalysed by amino-acid N-acetyltransferase: BN4_12550; glutamate N-acetyltransferase / amino-acid N-acetyltransferase: argJ (BN4_11732).
2) N-Acetyl-L-glutamate => N-Acetyl-L-glutamate 5-phosphate. ATP + N-Acetyl-L-glutamate <=> ADP + N-Acetyl-L-glutamate 5-phosphate (R02649, EC 2.7.2.8). Catalysed by acetylglutamate kinase: argB (BN4_11316).
3) N-Acetyl-L-glutamate 5-phosphate => N-Acetyl-L-glutamate 5-semialdehyde. N-Acetyl-L-glutamate 5-semialdehyde + Orthophosphate + NADP+ <=> N-Acetyl-L-glutamate 5-phosphate + NADPH + H+ (R03443, EC 1.2.1.38). Catalysed by N-acetyl-gamma-glutamyl-phosphate reductase: argC (BN4_12762).
4) N-Acetyl-L-glutamate 5-semialdehyde => N-Acetylornithine. N-Acetylornithine + 2-Oxoglutarate <=> N-Acetyl-L-glutamate 5-semialdehyde + L-Glutamate (R02283, EC 2.6.1.11). Catalysed by acetylornithine/N-succinyldiaminopimelate aminotransferase: argD (BN4_10506).
5) N-Acetylornithine => L-Ornithine. N-Acetylornithine + L-Glutamate <=> L-Ornithine + N-Acetyl-L-glutamate (R02282, EC 2.3.1.35). Catalysed by glutamate N-acetyltransferase / amino-acid N-acetyltransferase: argJ.

[Reaction sequence 4]
1) 3-Methyl-2-oxobutanoic acid + Acetyl-CoA => alpha-Isopropylmalate. alpha-Isopropylmalate + CoA <=> Acetyl-CoA + 3-Methyl-2-oxobutanoic acid + H2O (R01213, EC 2.3.3.13). Catalysed by 2-isopropylmalate synthase: leuA (BN4_10112), BN4_10485.
2) alpha-Isopropylmalate => (2R,3S)-3-Isopropylmalate. alpha-Isopropylmalate <=> 2-Isopropylmaleate + H2O (R03968, EC 4.2.1.33). Catalysed by 3-isopropylmalate/(R)-2-methylmalate dehydratase large subunit: leuC (BN4_10113); 3-isopropylmalate/(R)-2-methylmalate dehydratase small subunit: leuD (BN4_10114). Then: (2R,3S)-3-Isopropylmalate <=> 2-Isopropylmaleate + H2O (R04001, EC 4.2.1.33). Catalysed by 3-isopropylmalate/(R)-2-methylmalate dehydratase large subunit: leuC; 3-isopropylmalate/(R)-2-methylmalate dehydratase small subunit: leuD.
3) (2R,3S)-3-Isopropylmalate => 4-Methyl-2-oxopentanoate. (2R,3S)-3-Isopropylmalate + NAD+ <=> (2S)-2-Isopropyl-3-oxosuccinate + NADH + H+ (R04426, EC 1.1.1.85). Catalysed by 3-isopropylmalate dehydrogenase: leuB (BN4_10115). Then: 4-Methyl-2-oxopentanoate + CO2 <=> (2S)-2-Isopropyl-3-oxosuccinate (R01652). Non-enzymatic.

[Reaction sequence 5 (genes listed for only part of it)]
1) Pyruvate + Thiamin diphosphate => 2-(alpha-Hydroxyethyl)thiamine diphosphate. Pyruvate + Thiamin diphosphate <=> 2-(alpha-Hydroxyethyl)thiamine diphosphate + CO2 (R00014, EC 2.2.1.6). Catalysed by acetolactate synthase I/II/III large subunit: ilvB; acetolactate synthase I/III small subunit: ilvH, ilvN, BN4_12300.
2) 2-(alpha-Hydroxyethyl)thiamine diphosphate + Enzyme N6-(lipoyl)lysine => [Dihydrolipoyllysine-residue acetyltransferase] S-acetyldihydrolipoyllysine + Thiamin diphosphate. Reaction R03270. No gene is listed for this step.
3) [Dihydrolipoyllysine-residue acetyltransferase] S-acetyldihydrolipoyllysine => Acetyl-CoA + Enzyme N6-(dihydrolipoyl)lysine. Acetyl-CoA + Enzyme N6-(dihydrolipoyl)lysine <=> CoA + [Dihydrolipoyllysine-residue acetyltransferase] S-acetyldihydrolipoyllysine (R02569, EC 2.3.1.12). Catalysed by pyruvate dehydrogenase E2 component (dihydrolipoyllysine-residue acetyltransferase): pdhC (BN4_20348).
* Alternative to steps 1-3: Pyruvate => Acetyl-CoA. Pyruvate + CoA + NAD+ <=> Acetyl-CoA + CO2 + NADH + H+ (R00209, EC 1.2.1.104). Catalysed by dihydrolipoyl dehydrogenase: BN4_10787; pyruvate dehydrogenase E2 component (dihydrolipoyllysine-residue acetyltransferase): pdhC. Alternatively: 2 Reduced ferredoxin + Acetyl-CoA + CO2 + 2 H+ <=> 2 Oxidized ferredoxin + Pyruvate + CoA (R01196, EC 1.2.7.1, 1.2.7.11). Catalysed by 2-oxoglutarate/2-oxoacid ferredoxin oxidoreductase subunit alpha: BN4_10251, korA (BN4_10604), vorB (BN4_12204); 2-oxoglutarate/2-oxoacid ferredoxin oxidoreductase subunit beta: BN4_10252, korB (BN4_10603), BN4_12203; pyruvate-ferredoxin/flavodoxin oxidoreductase: nifJ (BN4_10594), nifJ (BN4_20322). Alternatively: Pyruvate + CoA + Oxidized flavodoxin <=> Acetyl-CoA + CO2 + Reduced flavodoxin (R10866, EC 1.2.8.1). Catalysed by pyruvate-ferredoxin/flavodoxin oxidoreductase: nifJ.
4) Enzyme N6-(dihydrolipoyl)lysine => Enzyme N6-(lipoyl)lysine. Enzyme N6-(dihydrolipoyl)lysine + NAD+ <=> Enzyme N6-(lipoyl)lysine + NADH + H+ (R07618, EC 1.8.1.4). Catalysed by dihydrolipoyl dehydrogenase: BN4_10787.

[Reaction sequence 6 (genes listed for only part of it)]
1) Pyruvate => (R)-2-Methylmalate. Reaction R07399. No gene is listed for this step.
2) (R)-2-Methylmalate => 2-Methylmaleate. (R)-2-Methylmalate <=> 2-Methylmaleate + H2O (R03896, EC 4.2.1.35). Catalysed by 3-isopropylmalate/(R)-2-methylmalate dehydratase large subunit: leuC; 3-isopropylmalate/(R)-2-methylmalate dehydratase small subunit: leuD.
3) 2-Methylmaleate => D-erythro-3-Methylmalate. 2-Methylmaleate + H2O <=> D-erythro-3-Methylmalate (R03898, EC 4.2.1.35). Catalysed by 3-isopropylmalate/(R)-2-methylmalate dehydratase large subunit: leuC; 3-isopropylmalate/(R)-2-methylmalate dehydratase small subunit: leuD.
4) D-erythro-3-Methylmalate => 2-Oxobutanoate. 2-Oxobutanoate + CO2 + NADH + H+ <=> D-erythro-3-Methylmalate + NAD+ (R00994, EC 1.1.1.85). Catalysed by 3-isopropylmalate dehydrogenase: leuB.

[Further reactions]
* L-Aspartate => 4-Phospho-L-aspartate. ATP + L-Aspartate <=> ADP + 4-Phospho-L-aspartate (R00480, EC 2.7.2.4). Catalysed by aspartate kinase: lysC (BN4_10484).
* 4-Phospho-L-aspartate => L-Aspartate 4-semialdehyde. L-Aspartate 4-semialdehyde + Orthophosphate + NADP+ <=> 4-Phospho-L-aspartate + NADPH + H+ (R02291, EC 1.2.1.11). Catalysed by aspartate-semialdehyde dehydrogenase: asd (BN4_10122).
* Links 2-Oxoglutarate + L-Phenylalanine and L-Glutamate + Phenylpyruvate. L-Phenylalanine + 2-Oxoglutarate <=> Phenylpyruvate + L-Glutamate (R00694, EC 2.6.1.1). Catalysed by aspartate aminotransferase: aatA (BN4_12531); aspartate aminotransferase: yhdR (BN4_12775).
* Links 2-Oxoglutarate + L-Tyrosine and L-Glutamate + 3-(4-Hydroxyphenyl)pyruvate. L-Tyrosine + 2-Oxoglutarate <=> 3-(4-Hydroxyphenyl)pyruvate + L-Glutamate (R00734, EC 2.6.1.1). Catalysed by aspartate aminotransferase: aatA; aspartate aminotransferase: yhdR.
* 2-Oxoglutarate => Succinyl-CoA. 2 Reduced ferredoxin + Succinyl-CoA + CO2 + 2 H+ <=> 2 Oxidized ferredoxin + 2-Oxoglutarate + CoA (R01197, EC 1.2.7.11, 1.2.7.3). Catalysed by 2-oxoglutarate/2-oxoacid ferredoxin oxidoreductase subunit alpha: BN4_10251, korA, vorB; 2-oxoglutarate/2-oxoacid ferredoxin oxidoreductase subunit beta: BN4_10252, korB, BN4_12203; 2-oxoglutarate ferredoxin oxidoreductase subunit delta: BN4_10605, BN4_12205; 2-oxoglutarate ferredoxin oxidoreductase subunit gamma: korC (BN4_10602), BN4_12202.
* 2-Oxoglutarate => Succinyl-CoA. 2-Oxoglutarate + CoA + NAD+ <=> Succinyl-CoA + CO2 + NADH + H+ (R08549, EC 1.2.1.105). Catalysed by dihydrolipoyl dehydrogenase: BN4_10787.
* 2-Oxoadipate => Glutaryl-CoA. 2-Oxoadipate + CoA + NAD+ <=> Glutaryl-CoA + CO2 + NADH + H+ (R01933, EC 1.2.1.-). Catalysed by dihydrolipoyl dehydrogenase: BN4_10787.
* 2-Oxoadipate <=> L-2-Aminoadipate. L-2-Aminoadipate + 2-Oxoglutarate <=> 2-Oxoadipate + L-Glutamate (R01939, EC 2.6.1.39). Catalysed by 2-aminoadipate transaminase: lysN (BN4_10029).
* 3-Methyl-2-oxobutanoic acid => 2-Methylpropanoyl-CoA. 3-Methyl-2-oxobutanoic acid + CoA + NAD+ <=> 2-Methylpropanoyl-CoA + CO2 + NADH + H+ (R01210, EC 1.2.1.25). Catalysed by dihydrolipoyl dehydrogenase: BN4_10787.
* 2-Oxobutanoate <=> (S)-2-Aminobutanoate. (S)-2-Aminobutanoate + 2-Oxoglutarate <=> 2-Oxobutanoate + L-Glutamate (R10991, EC 2.6.1.42). Catalysed by branched-chain amino acid aminotransferase: BN4_10123, ilvE.
* (S)-3-Methyl-2-oxopentanoic acid => (S)-2-Methylbutanoyl-CoA. (S)-3-Methyl-2-oxopentanoic acid + CoA + NAD+ <=> (S)-2-Methylbutanoyl-CoA + CO2 + NADH + H+ (R03171, EC 1.2.1.25). Catalysed by dihydrolipoyl dehydrogenase: BN4_10787.
* Oxaloacetate <=> L-Aspartate. L-Aspartate + 2-Oxoglutarate <=> Oxaloacetate + L-Glutamate (R00355, EC 2.6.1.1). Catalysed by aspartate aminotransferase: aatA; aspartate aminotransferase: yhdR.
* alpha-Isopropylmalate => (2R,3S)-3-Isopropylmalate. (2R,3S)-3-Isopropylmalate <=> alpha-Isopropylmalate (R10170, EC 4.2.1.33). Catalysed by 3-isopropylmalate/(R)-2-methylmalate dehydratase large subunit: leuC; 3-isopropylmalate/(R)-2-methylmalate dehydratase small subunit: leuD.
* (2R,3S)-3-Isopropylmalate => 4-Methyl-2-oxopentanoate. (2R,3S)-3-Isopropylmalate + NAD+ <=> 4-Methyl-2-oxopentanoate + CO2 + NADH + H+ (R10052, EC 1.1.1.85). Catalysed by 3-isopropylmalate dehydrogenase: leuB.
* 4-Methyl-2-oxopentanoate <=> L-Leucine. L-Leucine + 2-Oxoglutarate <=> 4-Methyl-2-oxopentanoate + L-Glutamate (R01090, EC 2.6.1.42). Catalysed by branched-chain amino acid aminotransferase: BN4_10123, ilvE.
* 4-Methyl-2-oxopentanoate => 3-Methylbutanoyl-CoA. 4-Methyl-2-oxopentanoate + CoA + NAD+ <=> 3-Methylbutanoyl-CoA + CO2 + NADH + H+ (R01651, EC 1.2.1.25). Catalysed by dihydrolipoyl dehydrogenase: BN4_10787.
* L-Alanine <=> Pyruvate. L-Alanine + Glyoxylate <=> Pyruvate + Glycine (R00369, EC 2.6.1.-). Catalysed by 2-aminoadipate transaminase: lysN.
* 2-(2'-Methylthio)ethylmalic acid <=> 3-(2'-Methylthio)ethylmalic acid (R08620, EC 4.2.1.170). Catalysed by 3-isopropylmalate/(R)-2-methylmalate dehydratase large subunit: leuC.
* Links 2-Oxo-5-methylthiopentanoic acid and Homomethionine. 2-Oxo-5-methylthiopentanoic acid + L-Amino acid <=> Homomethionine + 2-Oxo acid (R08622, EC 2.6.1.-). Catalysed by branched-chain amino acid aminotransferase: BN4_10123, ilvE.
* 2-(3'-Methylthio)propylmalic acid <=> 3-(3'-Methylthio)propylmalic acid (R08624, EC 4.2.1.170). Catalysed by 3-isopropylmalate/(R)-2-methylmalate dehydratase large subunit: leuC.
* Links 2-Oxo-6-methylthiohexanoic acid and Dihomomethionine. 2-Oxo-6-methylthiohexanoic acid + L-Amino acid <=> Dihomomethionine + 2-Oxo acid (R08626, EC 2.6.1.-). Catalysed by branched-chain amino acid aminotransferase: BN4_10123, ilvE.
* 2-(4'-Methylthio)butylmalic acid <=> 3-(4'-Methylthio)butylmalic acid (R08628, EC 4.2.1.170). Catalysed by 3-isopropylmalate/(R)-2-methylmalate dehydratase large subunit: leuC.
* 2-(5'-Methylthio)pentylmalic acid <=> 3-(5'-Methylthio)pentylmalic acid (R08634, EC 4.2.1.170). Catalysed by 3-isopropylmalate/(R)-2-methylmalate dehydratase large subunit: leuC.
* 2-(6'-Methylthio)hexylmalic acid <=> 3-(6'-Methylthio)hexylmalic acid (R08641, EC 4.2.1.170). Catalysed by 3-isopropylmalate/(R)-2-methylmalate dehydratase large subunit: leuC.
* 2-(7'-Methylthio)heptylmalic acid <=> 3-(7'-Methylthio)heptylmalic acid (R08645, EC 4.2.1.170). Catalysed by 3-isopropylmalate/(R)-2-methylmalate dehydratase large subunit: leuC.

Name of this pathway: 2-Oxocarboxylic acid metabolism - Pseudodesulfovibrio piezophilus
KEGG pathway dpi01210
Class: Pathway map

2-Oxocarboxylic acids, also called 2-oxo acids and alpha-keto acids, are the most elementary set of metabolites that includes pyruvate (2-oxopropanoate), 2-oxobutanoate, oxaloacetate (2-oxosuccinate) and 2-oxoglutarate. This diagram illustrates the architecture of chain extension and modification reaction modules for 2-oxocarboxylic acids. The chain extension module RM001 is a tricarboxylic pathway where acetyl-CoA derived carbon is used to extend the chain length by one. The chain modification modules RM002 (including RM032) and RM033, together with a reductive amination step (RC00006 or RC00036), generate basic and branched-chain amino acids, respectively. The modification module RM030 is used in the biosynthesis of glucosinolates, a class of plant secondary metabolites, for conversion to oxime followed by addition of thio-glucose moiety. Furthermore, the chain extension from 2-oxoadipate to 2-oxosuberate is followed by coenzyme B biosynthesis in methonogenic archaea.

[Modules complete in this genome]
* Valine/isoleucine biosynthesis, pyruvate => valine / 2-oxobutanoate => isoleucine (M00019)
* Ornithine biosynthesis, glutamate => ornithine (M00028)
* Citrate cycle, first carbon oxidation, oxaloacetate => 2-oxoglutarate (M00010)
* Leucine biosynthesis, 2-oxoisovalerate => 2-oxoisocaproate (M00432)
* Pyruvate oxidation, pyruvate => acetyl-CoA (M00307)

[Related pathways]
* Citrate cycle (TCA cycle); Arginine biosynthesis; Alanine, aspartate and glutamate metabolism; Glycine, serine and threonine metabolism; Cysteine and methionine metabolism; Valine, leucine and isoleucine biosynthesis; Lysine biosynthesis; Lysine degradation; Pyruvate metabolism; Propanoate metabolism; Methane metabolism
